Biosynthesis of amino acids - Burkholderia cepacia DDS 7H-2
KEGG pathway bced01230
Organism: Burkholderia cepacia DDS 7H-2 (Prokaryotes > Bacteria > Betaproteobacteria > Burkholderia)
Derived from the reference map by orthology, which does not show that the pathway is active here.
Class: Pathway map

## Valine/isoleucine biosynthesis, pyruvate => valine / 2-oxobutanoate => isoleucine (module M00019, complete in this genome)
Step 1: Pyruvate => (S)-2-Acetolactate. (S)-2-Acetolactate + CO2 <=> 2 Pyruvate (R00226, EC 2.2.1.6). Catalysed by acetolactate synthase I/II/III large subunit: DM42_1639, ilvB (DM42_2797), DM42_4269, DM42_6104; acetolactate synthase I/III small subunit: ilvN (DM42_2798).
Step 2: (S)-2-Acetolactate <=> 3-Hydroxy-3-methyl-2-oxobutanoic acid (R05071, EC 1.1.1.86). Catalysed by ketol-acid reductoisomerase: ilvC (DM42_2799).
Step 3: 3-Hydroxy-3-methyl-2-oxobutanoic acid => (R)-2,3-Dihydroxy-3-methylbutanoate. (R)-2,3-Dihydroxy-3-methylbutanoate + NADP+ <=> 3-Hydroxy-3-methyl-2-oxobutanoic acid + NADPH + H+ (R04440, EC 1.1.1.86). Catalysed by ketol-acid reductoisomerase: ilvC.
Alternative to steps 2-3: (S)-2-Acetolactate => (R)-2,3-Dihydroxy-3-methylbutanoate. (R)-2,3-Dihydroxy-3-methylbutanoate + NADP+ <=> (S)-2-Acetolactate + NADPH + H+ (R04439, EC 1.1.1.86). Catalysed by ketol-acid reductoisomerase: ilvC.
Step 4: (R)-2,3-Dihydroxy-3-methylbutanoate => 3-Methyl-2-oxobutanoic acid. (R)-2,3-Dihydroxy-3-methylbutanoate <=> 3-Methyl-2-oxobutanoic acid + H2O (R04441, EC 4.2.1.9). Catalysed by dihydroxy-acid dehydratase: ilvD (DM42_2606), ilvD (DM42_3831).
Step 5: 3-Methyl-2-oxobutanoic acid <=> L-Valine. L-Valine + 2-Oxoglutarate <=> 3-Methyl-2-oxobutanoic acid + L-Glutamate (R01214, EC 2.6.1.42). Catalysed by branched-chain amino acid aminotransferase: ilvE (DM42_2438).
Step 6: New starting compound: 2-Oxobutanoate => (S)-2-Aceto-2-hydroxybutanoate. Pyruvate + 2-Oxobutanoate <=> (S)-2-Aceto-2-hydroxybutanoate + CO2 (R08648, EC 2.2.1.6). Catalysed by acetolactate synthase I/II/III large subunit: DM42_1639, ilvB, DM42_4269, DM42_6104; acetolactate synthase I/III small subunit: ilvN.
Step 7: (S)-2-Aceto-2-hydroxybutanoate <=> (R)-3-Hydroxy-3-methyl-2-oxopentanoate (R05069, EC 1.1.1.86). Catalysed by ketol-acid reductoisomerase: ilvC.
Step 8: (R)-3-Hydroxy-3-methyl-2-oxopentanoate => (R)-2,3-Dihydroxy-3-methylpentanoate. (R)-2,3-Dihydroxy-3-methylpentanoate + NADP+ <=> (R)-3-Hydroxy-3-methyl-2-oxopentanoate + NADPH + H+ (R05068, EC 1.1.1.86). Catalysed by ketol-acid reductoisomerase: ilvC.
Step 9: (R)-2,3-Dihydroxy-3-methylpentanoate => (S)-3-Methyl-2-oxopentanoic acid. (R)-2,3-Dihydroxy-3-methylpentanoate <=> (S)-3-Methyl-2-oxopentanoic acid + H2O (R05070, EC 4.2.1.9). Catalysed by dihydroxy-acid dehydratase: ilvD.
Step 10: (S)-3-Methyl-2-oxopentanoic acid <=> L-Isoleucine. L-Isoleucine + 2-Oxoglutarate <=> (S)-3-Methyl-2-oxopentanoic acid + L-Glutamate (R02199, EC 2.6.1.42). Catalysed by branched-chain amino acid aminotransferase: ilvE.

## Lysine biosynthesis, succinyl-DAP pathway, aspartate => lysine (module M00016, complete in this genome)
Step 1: L-Aspartate => 4-Phospho-L-aspartate. ATP + L-Aspartate <=> ADP + 4-Phospho-L-aspartate (R00480, EC 2.7.2.4). Catalysed by aspartate kinase: DM42_3013.
Step 2: 4-Phospho-L-aspartate => L-Aspartate 4-semialdehyde. L-Aspartate 4-semialdehyde + Orthophosphate + NADP+ <=> 4-Phospho-L-aspartate + NADPH + H+ (R02291, EC 1.2.1.11). Catalysed by aspartate-semialdehyde dehydrogenase: asd (DM42_4100).
Step 3: L-Aspartate 4-semialdehyde => (2S,4S)-4-Hydroxy-2,3,4,5-tetrahydrodipicolinate. L-Aspartate 4-semialdehyde + Pyruvate <=> (2S,4S)-4-Hydroxy-2,3,4,5-tetrahydrodipicolinate + H2O (R10147, EC 4.3.3.7). Catalysed by 4-hydroxy-tetrahydrodipicolinate synthase: dapA (DM42_2117), dapA (DM42_2993), DM42_5219, dapA (DM42_6448), DM42_6575.
Step 4: (2S,4S)-4-Hydroxy-2,3,4,5-tetrahydrodipicolinate => 2,3,4,5-Tetrahydrodipicolinate. 2,3,4,5-Tetrahydrodipicolinate + NAD+ + H2O <=> (2S,4S)-4-Hydroxy-2,3,4,5-tetrahydrodipicolinate + NADH + H+ (R04198, EC 1.17.1.8). Catalysed by 4-hydroxy-tetrahydrodipicolinate reductase: dapB (DM42_1192), DM42_6003. Alternatively: 2,3,4,5-Tetrahydrodipicolinate + NADP+ + H2O <=> (2S,4S)-4-Hydroxy-2,3,4,5-tetrahydrodipicolinate + NADPH + H+ (R04199, EC 1.17.1.8). Catalysed by 4-hydroxy-tetrahydrodipicolinate reductase: dapB, DM42_6003.
Step 5: 2,3,4,5-Tetrahydrodipicolinate => N-Succinyl-2-L-amino-6-oxoheptanedioate. Succinyl-CoA + 2,3,4,5-Tetrahydrodipicolinate + H2O <=> CoA + N-Succinyl-2-L-amino-6-oxoheptanedioate (R04365, EC 2.3.1.117). Catalysed by 2,3,4,5-tetrahydropyridine-2,6-dicarboxylate N-succinyltransferase: dapD (DM42_3069).
Step 6: N-Succinyl-2-L-amino-6-oxoheptanedioate => N-Succinyl-LL-2,6-diaminoheptanedioate. N-Succinyl-LL-2,6-diaminoheptanedioate + 2-Oxoglutarate <=> N-Succinyl-2-L-amino-6-oxoheptanedioate + L-Glutamate (R04475, EC 2.6.1.17). Catalysed by acetylornithine/N-succinyldiaminopimelate aminotransferase: argD (DM42_2576); N-succinyldiaminopimelate aminotransferase: dapC (DM42_3070).
Step 7: N-Succinyl-LL-2,6-diaminoheptanedioate => LL-2,6-Diaminoheptanedioate. N-Succinyl-LL-2,6-diaminoheptanedioate + H2O <=> Succinate + LL-2,6-Diaminoheptanedioate (R02734, EC 3.5.1.18). Catalysed by succinyl-diaminopimelate desuccinylase: dapE (DM42_3067).
Step 8: LL-2,6-Diaminoheptanedioate <=> meso-2,6-Diaminoheptanedioate (R02735, EC 5.1.1.7). Catalysed by diaminopimelate epimerase: dapF (DM42_1927), dapF (DM42_5235).
Step 9: meso-2,6-Diaminoheptanedioate => L-Lysine. meso-2,6-Diaminoheptanedioate <=> L-Lysine + CO2 (R00451, EC 4.1.1.20). Catalysed by diaminopimelate decarboxylase: DM42_4938, lysA (DM42_5924), DM42_6702.

## Histidine biosynthesis, PRPP => histidine (module M00026, complete in this genome)
Step 1: 5-Phospho-alpha-D-ribose 1-diphosphate => 1-(5-Phospho-D-ribosyl)-ATP. 1-(5-Phospho-D-ribosyl)-ATP + Diphosphate <=> ATP + 5-Phospho-alpha-D-ribose 1-diphosphate (R01071, EC 2.4.2.17). Catalysed by ATP phosphoribosyltransferase: hisG (DM42_1397); ATP phosphoribosyltransferase regulatory subunit: hisZ (DM42_3298).
Step 2: 1-(5-Phospho-D-ribosyl)-ATP => Phosphoribosyl-AMP. 1-(5-Phospho-D-ribosyl)-ATP + H2O <=> Phosphoribosyl-AMP + Diphosphate (R04035, EC 3.6.1.31). Catalysed by phosphoribosyl-ATP pyrophosphohydrolase: hisE (DM42_1388).
Step 3: Phosphoribosyl-AMP => 5-(5-Phospho-D-ribosylaminoformimino)-1-(5-phosphoribosyl)-imidazole-4-carboxamide. Phosphoribosyl-AMP + H2O <=> 5-(5-Phospho-D-ribosylaminoformimino)-1-(5-phosphoribosyl)-imidazole-4-carboxamide (R04037, EC 3.5.4.19). Catalysed by phosphoribosyl-AMP cyclohydrolase: DM42_1389.
Step 4: 5-(5-Phospho-D-ribosylaminoformimino)-1-(5-phosphoribosyl)-imidazole-4-carboxamide <=> N-(5'-Phospho-D-1'-ribulosylformimino)-5-amino-1-(5''-phospho-D-ribosyl)-4-imidazolecarboxamide (R04640, EC 5.3.1.16). Catalysed by phosphoribosylformimino-5-aminoimidazole carboxamide ribotide isomerase: hisA (DM42_1391).
Step 5: N-(5'-Phospho-D-1'-ribulosylformimino)-5-amino-1-(5''-phospho-D-ribosyl)-4-imidazolecarboxamide => D-erythro-1-(Imidazol-4-yl)glycerol 3-phosphate. N-(5'-Phospho-D-1'-ribulosylformimino)-5-amino-1-(5''-phospho-D-ribosyl)-4-imidazolecarboxamide + L-Glutamine <=> D-erythro-1-(Imidazol-4-yl)glycerol 3-phosphate + 1-(5'-Phosphoribosyl)-5-amino-4-imidazolecarboxamide + L-Glutamate (R04558, EC 4.3.2.10). Catalysed by imidazole glycerol-phosphate synthase subunit HisF: hisF (DM42_1390); imidazole glycerol-phosphate synthase subunit HisH: hisH (DM42_1392).
Step 6: D-erythro-1-(Imidazol-4-yl)glycerol 3-phosphate => 3-(Imidazol-4-yl)-2-oxopropyl phosphate. D-erythro-1-(Imidazol-4-yl)glycerol 3-phosphate <=> 3-(Imidazol-4-yl)-2-oxopropyl phosphate + H2O (R03457, EC 4.2.1.19). Catalysed by imidazoleglycerol-phosphate dehydratase: DM42_1394.
Step 7: 3-(Imidazol-4-yl)-2-oxopropyl phosphate => L-Histidinol phosphate. L-Histidinol phosphate + 2-Oxoglutarate <=> 3-(Imidazol-4-yl)-2-oxopropyl phosphate + L-Glutamate (R03243, EC 2.6.1.9). Catalysed by histidinol-phosphate aminotransferase: hisC (DM42_1395), hisC (DM42_2264).
Step 8: L-Histidinol phosphate => L-Histidinol. L-Histidinol phosphate + H2O <=> L-Histidinol + Orthophosphate (R03013, EC 3.1.3.15). Catalysed by histidinol-phosphatase: DM42_1079, DM42_4742.
Step 9: L-Histidinol => L-Histidinal. L-Histidinol + NAD+ <=> L-Histidinal + NADH + H+ (R03012, EC 1.1.1.23). Catalysed by histidinol dehydrogenase: hisD (DM42_1396).
Step 10: L-Histidinal => L-Histidine. L-Histidinal + H2O + NAD+ <=> L-Histidine + NADH + H+ (R01163, EC 1.1.1.23). Catalysed by histidinol dehydrogenase: hisD.

## Shikimate pathway, phosphoenolpyruvate + erythrose-4P => chorismate (module M00022, complete in this genome)
Step 1: Phosphoenolpyruvate + D-Erythrose 4-phosphate => 2-Dehydro-3-deoxy-D-arabino-heptonate 7-phosphate. Phosphoenolpyruvate + D-Erythrose 4-phosphate + H2O <=> 2-Dehydro-3-deoxy-D-arabino-heptonate 7-phosphate + Orthophosphate (R01826, EC 2.5.1.54). Catalysed by 3-deoxy-7-phosphoheptulonate synthase: DM42_1099, DM42_5226.
Step 2: 2-Dehydro-3-deoxy-D-arabino-heptonate 7-phosphate => 3-Dehydroquinate. 2-Dehydro-3-deoxy-D-arabino-heptonate 7-phosphate <=> 3-Dehydroquinate + Orthophosphate (R03083, EC 4.2.3.4). Catalysed by 3-dehydroquinate synthase: aroB (DM42_1428).
Step 3: 3-Dehydroquinate => 3-Dehydroshikimate. 3-Dehydroquinate <=> 3-Dehydroshikimate + H2O (R03084, EC 4.2.1.10). Catalysed by 3-dehydroquinate dehydratase II: aroQ (DM42_1235), aroQ (DM42_5472).
Step 4: 3-Dehydroshikimate => Shikimate. Shikimate + NADP+ <=> 3-Dehydroshikimate + NADPH + H+ (R02413, EC 1.1.1.25). Catalysed by shikimate dehydrogenase: aroE (DM42_1229), aroE (DM42_6861).
Step 5: Shikimate => Shikimate 3-phosphate. ATP + Shikimate <=> ADP + Shikimate 3-phosphate (R02412, EC 2.7.1.71). Catalysed by shikimate kinase: DM42_1429.
Step 6: Shikimate 3-phosphate => 5-O-(1-Carboxyvinyl)-3-phosphoshikimate. Phosphoenolpyruvate + Shikimate 3-phosphate <=> Orthophosphate + 5-O-(1-Carboxyvinyl)-3-phosphoshikimate (R03460, EC 2.5.1.19). Catalysed by 3-phosphoshikimate 1-carboxyvinyltransferase: aroA (DM42_782).
Step 7: 5-O-(1-Carboxyvinyl)-3-phosphoshikimate => Chorismate. 5-O-(1-Carboxyvinyl)-3-phosphoshikimate <=> Chorismate + Orthophosphate (R01714, EC 4.2.3.5). Catalysed by chorismate synthase: aroC (DM42_240).

## Tryptophan biosynthesis, chorismate => tryptophan (module M00023, complete in this genome)
Step 1: Chorismate => Anthranilate. Chorismate + Ammonia <=> Anthranilate + Pyruvate + H2O (R00985, EC 4.1.3.27). Catalysed by anthranilate synthase component I: trpE (DM42_1309); anthranilate synthase component II: DM42_1310. Alternatively: Chorismate + L-Glutamine <=> Anthranilate + Pyruvate + L-Glutamate (R00986, EC 4.1.3.27). Catalysed by anthranilate synthase component I: trpE; anthranilate synthase component II: DM42_1310.
Step 2: Anthranilate => N-(5-Phospho-D-ribosyl)anthranilate. N-(5-Phospho-D-ribosyl)anthranilate + Diphosphate <=> Anthranilate + 5-Phospho-alpha-D-ribose 1-diphosphate (R01073, EC 2.4.2.18). Catalysed by anthranilate phosphoribosyltransferase: trpD (DM42_1311).
Step 3: N-(5-Phospho-D-ribosyl)anthranilate <=> 1-(2-Carboxyphenylamino)-1-deoxy-D-ribulose 5-phosphate (R03509, EC 5.3.1.24). Catalysed by phosphoribosylanthranilate isomerase: DM42_4096.
Step 4: 1-(2-Carboxyphenylamino)-1-deoxy-D-ribulose 5-phosphate => Indoleglycerol phosphate. 1-(2-Carboxyphenylamino)-1-deoxy-D-ribulose 5-phosphate <=> Indoleglycerol phosphate + CO2 + H2O (R03508, EC 4.1.1.48). Catalysed by indole-3-glycerol phosphate synthase: DM42_1312.
Step 5: Indoleglycerol phosphate => L-Tryptophan. L-Serine + Indoleglycerol phosphate <=> L-Tryptophan + D-Glyceraldehyde 3-phosphate + H2O (R02722, EC 4.2.1.20). Catalysed by tryptophan synthase alpha chain: trpA (DM42_4093); tryptophan synthase beta chain: trpB (DM42_4095).

## Ornithine biosynthesis, glutamate => ornithine (module M00028, complete in this genome)
Step 1: L-Glutamate => N-Acetyl-L-glutamate. Acetyl-CoA + L-Glutamate <=> CoA + N-Acetyl-L-glutamate (R00259, EC 2.3.1.1). Catalysed by glutamate N-acetyltransferase / amino-acid N-acetyltransferase: argJ (DM42_1270); amino-acid N-acetyltransferase: argA (DM42_2931).
Step 2: N-Acetyl-L-glutamate => N-Acetyl-L-glutamate 5-phosphate. ATP + N-Acetyl-L-glutamate <=> ADP + N-Acetyl-L-glutamate 5-phosphate (R02649, EC 2.7.2.8). Catalysed by acetylglutamate kinase: argB (DM42_1916), DM42_4547.
Step 3: N-Acetyl-L-glutamate 5-phosphate => N-Acetyl-L-glutamate 5-semialdehyde. N-Acetyl-L-glutamate 5-semialdehyde + Orthophosphate + NADP+ <=> N-Acetyl-L-glutamate 5-phosphate + NADPH + H+ (R03443, EC 1.2.1.38). Catalysed by N-acetyl-gamma-glutamyl-phosphate reductase: argC (DM42_1515), argC (DM42_5129).
Step 4: N-Acetyl-L-glutamate 5-semialdehyde => N-Acetylornithine. N-Acetylornithine + 2-Oxoglutarate <=> N-Acetyl-L-glutamate 5-semialdehyde + L-Glutamate (R02283, EC 2.6.1.11). Catalysed by acetylornithine/N-succinyldiaminopimelate aminotransferase: argD.
Step 5: N-Acetylornithine => L-Ornithine. N-Acetylornithine + H2O <=> Acetate + L-Ornithine (R00669, EC 3.5.1.16). Catalysed by acetylornithine deacetylase: argE (DM42_3152), argE (DM42_7167). Alternatively: N-Acetylornithine + L-Glutamate <=> L-Ornithine + N-Acetyl-L-glutamate (R02282, EC 2.3.1.35). Catalysed by glutamate N-acetyltransferase / amino-acid N-acetyltransferase: argJ.

## Glycolysis, core module involving three-carbon compounds (module M00002, complete in this genome)
Step 1: Glycerone phosphate <=> D-Glyceraldehyde 3-phosphate. D-Glyceraldehyde 3-phosphate <=> Glycerone phosphate (R01015, EC 5.3.1.1). Catalysed by triosephosphate isomerase (TIM): tpiA (DM42_2810).
Step 2: D-Glyceraldehyde 3-phosphate <=> 3-Phospho-D-glyceroyl phosphate. D-Glyceraldehyde 3-phosphate + Orthophosphate + NAD+ <=> 3-Phospho-D-glyceroyl phosphate + NADH + H+ (R01061, EC 1.2.1.12). Catalysed by glyceraldehyde 3-phosphate dehydrogenase (phosphorylating): gap (DM42_1204).
Step 3: 3-Phospho-D-glyceroyl phosphate <=> 3-Phospho-D-glycerate. ATP + 3-Phospho-D-glycerate <=> ADP + 3-Phospho-D-glyceroyl phosphate (R01512, EC 2.7.2.3). Catalysed by phosphoglycerate kinase: DM42_2441.
Step 4: 3-Phospho-D-glycerate <=> 2-Phospho-D-glycerate. 2-Phospho-D-glycerate <=> 3-Phospho-D-glycerate (R01518, EC 5.4.2.11). Catalysed by 2,3-bisphosphoglycerate-dependent phosphoglycerate mutase: gpmA (DM42_2212); 2,3-bisphosphoglycerate-dependent phosphoglycerate mutase: DM42_1157.
Step 5: 2-Phospho-D-glycerate <=> Phosphoenolpyruvate. 2-Phospho-D-glycerate <=> Phosphoenolpyruvate + H2O (R00658, EC 4.2.1.11). Catalysed by enolase 1/2/3: eno (DM42_2981).
Step 6: Phosphoenolpyruvate => Pyruvate. ATP + Pyruvate <=> ADP + Phosphoenolpyruvate (R00200, EC 2.7.1.40). Catalysed by pyruvate kinase: pyk (DM42_2442).

## Threonine biosynthesis, aspartate => homoserine => threonine (module M00018, complete in this genome)
Step 1: L-Aspartate => 4-Phospho-L-aspartate. Reaction R00480 (DM42_3013), as in step 1 of module M00016.
Step 2: 4-Phospho-L-aspartate => L-Aspartate 4-semialdehyde. Reaction R02291 (asd), as in step 2 of module M00016.
Step 3: L-Aspartate 4-semialdehyde => L-Homoserine. L-Homoserine + NAD+ <=> L-Aspartate 4-semialdehyde + NADH + H+ (R01773, EC 1.1.1.3). Catalysed by homoserine dehydrogenase: DM42_3246, DM42_6459. Alternatively: L-Homoserine + NADP+ <=> L-Aspartate 4-semialdehyde + NADPH + H+ (R01775, EC 1.1.1.3). Catalysed by homoserine dehydrogenase: DM42_3246, DM42_6459.
Step 4: L-Homoserine => O-Phospho-L-homoserine. ATP + L-Homoserine <=> ADP + O-Phospho-L-homoserine (R01771, EC 2.7.1.39). Catalysed by homoserine kinase type II: thrB (DM42_4188).
Step 5: O-Phospho-L-homoserine => L-Threonine. O-Phospho-L-homoserine + H2O <=> L-Threonine + Orthophosphate (R01466, EC 4.2.3.1). Catalysed by threonine synthase: thrC (DM42_3247).

## Pentose phosphate pathway, non-oxidative phase, fructose-6P => ribose-5P (module M00007, complete in this genome)
Step 1: D-Fructose 6-phosphate + D-Glyceraldehyde 3-phosphate <=> D-Erythrose 4-phosphate + D-Xylulose 5-phosphate (R01067, EC 2.2.1.1). Catalysed by transketolase: tkt (DM42_1205).
Step 2: D-Erythrose 4-phosphate + D-Fructose 6-phosphate <=> Sedoheptulose 7-phosphate + D-Glyceraldehyde 3-phosphate. Sedoheptulose 7-phosphate + D-Glyceraldehyde 3-phosphate <=> D-Erythrose 4-phosphate + D-Fructose 6-phosphate (R08575, EC 2.2.1.2). Catalysed by transaldolase: tal (DM42_2723).
Step 3: Sedoheptulose 7-phosphate + D-Glyceraldehyde 3-phosphate <=> D-Ribose 5-phosphate + D-Xylulose 5-phosphate (R01641, EC 2.2.1.1). Catalysed by transketolase: tkt.
Step 4: D-Xylulose 5-phosphate <=> D-Ribulose 5-phosphate. D-Ribulose 5-phosphate <=> D-Xylulose 5-phosphate (R01529, EC 5.1.3.1). Catalysed by ribulose-phosphate 3-epimerase: rpe (DM42_1307).
Step 5: D-Ribulose 5-phosphate <=> D-Ribose 5-phosphate. D-Ribose 5-phosphate <=> D-Ribulose 5-phosphate (R01056, EC 5.3.1.6). Catalysed by ribose 5-phosphate isomerase A: rpiA (DM42_144).

## Serine biosynthesis, glycerate-3P => serine (module M00020, complete in this genome)
Step 1: 3-Phospho-D-glycerate <=> 3-Phosphonooxypyruvate. 3-Phospho-D-glycerate + NAD+ <=> 3-Phosphonooxypyruvate + NADH + H+ (R01513, EC 1.1.1.95). Catalysed by D-3-phosphoglycerate dehydrogenase / 2-oxoglutarate reductase: DM42_1878, DM42_5385, DM42_6234.
Step 2: 3-Phosphonooxypyruvate <=> O-Phospho-L-serine. O-Phospho-L-serine + 2-Oxoglutarate <=> 3-Phosphonooxypyruvate + L-Glutamate (R04173, EC 2.6.1.52). Catalysed by phosphoserine aminotransferase: serC (DM42_785).
Step 3: O-Phospho-L-serine => L-Serine. O-Phospho-L-serine + H2O <=> L-Serine + Orthophosphate (R00582, EC 3.1.3.3). Catalysed by phosphoserine phosphatase: serB (DM42_3409).

## Phenylalanine biosynthesis, chorismate => phenylpyruvate => phenylalanine (module M00024, complete in this genome)
Step 1: Chorismate <=> Prephenate (R01715, EC 5.4.99.5). Catalysed by chorismate mutase: DM42_826; chorismate mutase / prephenate dehydratase: pheA (DM42_784).
Step 2: Prephenate => Phenylpyruvate. Prephenate <=> Phenylpyruvate + H2O + CO2 (R01373, EC 4.2.1.51, 4.2.1.91). Catalysed by cyclohexadienyl dehydratase: DM42_1672; chorismate mutase / prephenate dehydratase: pheA.
Step 3: Phenylpyruvate => L-Phenylalanine. L-Phenylalanine + 2-Oxoglutarate <=> Phenylpyruvate + L-Glutamate (R00694, EC 2.6.1.57, 2.6.1.9). Catalysed by histidinol-phosphate aminotransferase: hisC; aromatic-amino-acid transaminase: DM42_2856, DM42_3611.

## Tyrosine biosynthesis, chorismate => HPP => tyrosine (module M00025, complete in this genome)
Step 1: Chorismate => Prephenate. Reaction R01715 (DM42_826, pheA), as in step 1 of module M00024.
Step 2: Prephenate => 3-(4-Hydroxyphenyl)pyruvate. Prephenate + NAD+ <=> 3-(4-Hydroxyphenyl)pyruvate + CO2 + NADH + H+ (R01728, EC 1.3.1.12). Catalysed by prephenate dehydrogenase: DM42_783.
Step 3: 3-(4-Hydroxyphenyl)pyruvate => L-Tyrosine. L-Tyrosine + 2-Oxoglutarate <=> 3-(4-Hydroxyphenyl)pyruvate + L-Glutamate (R00734, EC 2.6.1.57, 2.6.1.9). Catalysed by histidinol-phosphate aminotransferase: hisC; aromatic-amino-acid transaminase: DM42_2856, DM42_3611.

## Citrate cycle, first carbon oxidation, oxaloacetate => 2-oxoglutarate (module M00010, complete in this genome)
Step 1: Oxaloacetate + Acetyl-CoA => Citrate. Citrate + CoA <=> Acetyl-CoA + H2O + Oxaloacetate (R00351, EC 2.3.3.1, 2.3.3.5). Catalysed by citrate synthase: DM42_2533, gltA (DM42_4114); 2-methylcitrate synthase: DM42_5283.
Step 2: Citrate => Isocitrate. Citrate <=> cis-Aconitate + H2O (R01325, EC 4.2.1.3). Catalysed by aconitate hydratase 2 / 2-methylisocitrate dehydratase: acnB (DM42_6116); aconitate hydratase A / 2-methylisocitrate dehydratase: acnA (DM42_4125). Then: Isocitrate <=> cis-Aconitate + H2O (R01900, EC 4.2.1.3). Catalysed by aconitate hydratase 2 / 2-methylisocitrate dehydratase: acnB; aconitate hydratase A / 2-methylisocitrate dehydratase: acnA. Alternatively: Citrate <=> Isocitrate (R01324, EC 4.2.1.3). Catalysed by aconitate hydratase 2 / 2-methylisocitrate dehydratase: acnB; aconitate hydratase A / 2-methylisocitrate dehydratase: acnA.
Step 3: Isocitrate => 2-Oxoglutarate. Isocitrate + NADP+ <=> Oxalosuccinate + NADPH + H+ (R01899, EC 1.1.1.42). Catalysed by isocitrate dehydrogenase: icd (DM42_2543), DM42_2544. Then: Oxalosuccinate <=> 2-Oxoglutarate + CO2 (R00268, EC 1.1.1.42). Catalysed by isocitrate dehydrogenase: icd, DM42_2544. Alternatively: Isocitrate + NADP+ <=> 2-Oxoglutarate + CO2 + NADPH + H+ (R00267, EC 1.1.1.42). Catalysed by isocitrate dehydrogenase: icd, DM42_2544.

## Proline biosynthesis, glutamate => proline (module M00015, complete in this genome)
Step 1: L-Glutamate => L-Glutamyl 5-phosphate. ATP + L-Glutamate <=> ADP + L-Glutamyl 5-phosphate (R00239, EC 2.7.2.11). Catalysed by glutamate 5-kinase: proB (DM42_1255).
Step 2: L-Glutamyl 5-phosphate => L-Glutamate 5-semialdehyde. L-Glutamate 5-semialdehyde + Orthophosphate + NADP+ <=> L-Glutamyl 5-phosphate + NADPH + H+ (R03313, EC 1.2.1.41). Catalysed by glutamate-5-semialdehyde dehydrogenase: proA (DM42_1186).
Step 3: L-Glutamate 5-semialdehyde => (S)-1-Pyrroline-5-carboxylate. L-Glutamate 5-semialdehyde <=> (S)-1-Pyrroline-5-carboxylate + H2O (R03314). Non-enzymatic.
Step 4: (S)-1-Pyrroline-5-carboxylate => L-Proline. L-Proline + NADP+ <=> (S)-1-Pyrroline-5-carboxylate + NADPH + H+ (R01251, EC 1.5.1.2). Catalysed by pyrroline-5-carboxylate reductase: proC (DM42_1109).

## Arginine biosynthesis, ornithine => arginine (module M00844, complete in this genome)
Step 1: Carbamoyl phosphate + L-Ornithine => L-Citrulline. Carbamoyl phosphate + L-Ornithine <=> Orthophosphate + L-Citrulline (R01398, EC 2.1.3.3). Catalysed by ornithine carbamoyltransferase: argF (DM42_2515).
Step 2: L-Citrulline + L-Aspartate => N-(L-Arginino)succinate. ATP + L-Citrulline + L-Aspartate <=> AMP + Diphosphate + N-(L-Arginino)succinate (R01954, EC 6.3.4.5). Catalysed by argininosuccinate synthase: argG (DM42_4341).
Step 3: N-(L-Arginino)succinate => L-Arginine + Fumarate. N-(L-Arginino)succinate <=> Fumarate + L-Arginine (R01086, EC 4.3.2.1). Catalysed by argininosuccinate lyase: argH (DM42_2640).

## Methionine biosynthesis, aspartate => homoserine => methionine (module M00017, partly present)
Step 1: L-Aspartate => 4-Phospho-L-aspartate. Reaction R00480 (DM42_3013), as in step 1 of module M00016.
Step 2: 4-Phospho-L-aspartate => L-Aspartate 4-semialdehyde. Reaction R02291 (asd), as in step 2 of module M00016.
Step 3: L-Aspartate 4-semialdehyde => L-Homoserine. Reaction R01773 (DM42_3246, DM42_6459), as in step 3 of module M00018. Alternatively: Reaction R01775 (DM42_3246, DM42_6459), as in step 3 of module M00018.
Step 4: L-Homoserine => O-Succinyl-L-homoserine. Succinyl-CoA + L-Homoserine <=> CoA + O-Succinyl-L-homoserine (R01777, EC 2.3.1.46). Catalysed by homoserine O-acetyltransferase/O-succinyltransferase: metX (DM42_1913).
Step 5: O-Succinyl-L-homoserine => L-Cystathionine. Reaction R03260. No gene is listed for this step.
Step 6: From the product of step 3: L-Homoserine => O-Phospho-L-homoserine. Reaction R01771 (thrB), as in step 4 of module M00018.
Step 7: O-Phospho-L-homoserine => L-Cystathionine. Reaction R13363. No gene is listed for this step.
Step 8: L-Cystathionine => L-Homocysteine. L-Cystathionine + H2O <=> L-Homocysteine + Ammonia + Pyruvate (R01286, EC 4.4.1.13). Catalysed by cysteine-S-conjugate beta-lyase: metC (DM42_3408), metC (DM42_4694), DM42_6484.
Step 9: L-Homocysteine => L-Methionine. 5-Methyltetrahydrofolate + L-Homocysteine <=> Tetrahydrofolate + L-Methionine (R00946, EC 2.1.1.13). Catalysed by 5-methyltetrahydrofolate--homocysteine methyltransferase: metH (DM42_2155), DM42_2156. Alternatively: 5-Methyltetrahydropteroyltri-L-glutamate + L-Homocysteine <=> Tetrahydropteroyltri-L-glutamate + L-Methionine (R04405, EC 2.1.1.14). Catalysed by 5-methyltetrahydropteroyltriglutamate--homocysteine methyltransferase: metE (DM42_5495).

## Isoleucine biosynthesis, pyruvate => 2-oxobutanoate (module M00535, partly present)
Step 1: Pyruvate => (R)-2-Methylmalate. Reaction R07399. No gene is listed for this step.
Step 2: (R)-2-Methylmalate => 2-Methylmaleate. (R)-2-Methylmalate <=> 2-Methylmaleate + H2O (R03896, EC 4.2.1.35). Catalysed by 3-isopropylmalate/(R)-2-methylmalate dehydratase large subunit: leuC (DM42_4103); 3-isopropylmalate/(R)-2-methylmalate dehydratase small subunit: leuD (DM42_4102).
Step 3: 2-Methylmaleate => D-erythro-3-Methylmalate. 2-Methylmaleate + H2O <=> D-erythro-3-Methylmalate (R03898, EC 4.2.1.35). Catalysed by 3-isopropylmalate/(R)-2-methylmalate dehydratase large subunit: leuC; 3-isopropylmalate/(R)-2-methylmalate dehydratase small subunit: leuD.
Step 4: D-erythro-3-Methylmalate => 2-Oxobutanoate. 2-Oxobutanoate + CO2 + NADH + H+ <=> D-erythro-3-Methylmalate + NAD+ (R00994, EC 1.1.1.85). Catalysed by 3-isopropylmalate dehydrogenase: leuB (DM42_4101).

## Formaldehyde assimilation, ribulose monophosphate pathway (module M00345, partly present)
Step 1: D-Ribulose 5-phosphate + Formaldehyde <=> D-arabino-Hex-3-ulose 6-phosphate. Reaction R05338. No gene is listed for this step.
Step 2: D-arabino-Hex-3-ulose 6-phosphate <=> D-Fructose 6-phosphate. Reaction R05339. No gene is listed for this step.
Step 3: D-Fructose 6-phosphate <=> D-Fructose 1,6-bisphosphate. ATP + D-Fructose 6-phosphate <=> ADP + D-Fructose 1,6-bisphosphate (R00756, EC 2.7.1.11). Catalysed by 6-phosphofructokinase 2: DM42_4847.
Step 4: D-Fructose 1,6-bisphosphate <=> D-Glyceraldehyde 3-phosphate. D-Fructose 1,6-bisphosphate <=> Glycerone phosphate + D-Glyceraldehyde 3-phosphate (R01068, EC 4.1.2.13). Catalysed by fructose-bisphosphate aldolase, class II: fba (DM42_2443).

## Further reactions
N-Acetyl-L-citrulline => L-Citrulline. N-Acetyl-L-citrulline + H2O <=> Acetate + L-Citrulline (R09107, EC 3.5.1.16). Catalysed by acetylornithine deacetylase: argE.
L-Threonine => 2-Oxobutanoate. L-Threonine <=> 2-Oxobutanoate + Ammonia (R00996, EC 4.3.1.19). Catalysed by threonine dehydratase: ilvA (DM42_2336), psdht (DM42_3151), eutB (DM42_6396); L-serine/L-threonine ammonia-lyase: sds (DM42_463).
L-Methionine => S-Adenosyl-L-methionine. Orthophosphate + Diphosphate + S-Adenosyl-L-methionine <=> ATP + L-Methionine + H2O (R00177, EC 2.5.1.6). Catalysed by S-adenosylmethionine synthetase: metK (DM42_1929).
S-Adenosyl-L-homocysteine => S-Ribosyl-L-homocysteine. S-Adenosyl-L-homocysteine + H2O <=> S-Ribosyl-L-homocysteine + Adenine (R00194, EC 3.2.2.9). Catalysed by adenosylhomocysteine nucleosidase: mtnN (DM42_257).
Prephenate => L-Arogenate. Oxaloacetate + L-Arogenate <=> L-Aspartate + Prephenate (R01731, EC 2.6.1.57). Catalysed by aromatic-amino-acid transaminase: DM42_2856, DM42_3611.
L-Arogenate => L-Phenylalanine. L-Arogenate <=> L-Phenylalanine + H2O + CO2 (R00691, EC 4.2.1.51, 4.2.1.91). Catalysed by cyclohexadienyl dehydratase: DM42_1672; chorismate mutase / prephenate dehydratase: pheA.
L-Serine => O-Acetyl-L-serine. L-Serine + Acetyl-CoA <=> O-Acetyl-L-serine + CoA (R00586, EC 2.3.1.30). Catalysed by serine O-acetyltransferase: cysE (DM42_3004), DM42_4551, DM42_5094.
D-Ribose 5-phosphate => 5-Phospho-alpha-D-ribose 1-diphosphate. ATP + D-Ribose 5-phosphate <=> AMP + 5-Phospho-alpha-D-ribose 1-diphosphate (R01049, EC 2.7.6.1). Catalysed by ribose-phosphate pyrophosphokinase: prs (DM42_2267), prs (DM42_4900).
3-Methyl-2-oxobutanoic acid => alpha-Isopropylmalate. alpha-Isopropylmalate + CoA <=> Acetyl-CoA + 3-Methyl-2-oxobutanoic acid + H2O (R01213, EC 2.3.3.13). Catalysed by 2-isopropylmalate synthase: leuA (DM42_2257), leuA (DM42_2802), leuA (DM42_4969).
alpha-Isopropylmalate => (2R,3S)-3-Isopropylmalate. (2R,3S)-3-Isopropylmalate <=> alpha-Isopropylmalate (R10170, EC 4.2.1.33). Catalysed by 3-isopropylmalate/(R)-2-methylmalate dehydratase large subunit: leuC; 3-isopropylmalate/(R)-2-methylmalate dehydratase small subunit: leuD.
(2R,3S)-3-Isopropylmalate => 4-Methyl-2-oxopentanoate. (2R,3S)-3-Isopropylmalate + NAD+ <=> 4-Methyl-2-oxopentanoate + CO2 + NADH + H+ (R10052, EC 1.1.1.85). Catalysed by 3-isopropylmalate dehydrogenase: leuB.
L-Aspartate => L-Asparagine. ATP + L-Aspartate + L-Glutamine + H2O <=> AMP + Diphosphate + L-Asparagine + L-Glutamate (R00578, EC 6.3.5.4). Catalysed by asparagine synthase (glutamine-hydrolysing): DM42_3422, asnB (DM42_5956).
L-Glutamate => L-Glutamine. ATP + L-Glutamate + Ammonia <=> ADP + Orthophosphate + L-Glutamine (R00253, EC 6.3.1.2). Catalysed by glutamine synthetase: DM42_2016, DM42_2923, glnA (DM42_2938), DM42_5906.
L-Glutamine => L-Glutamate. 2 L-Glutamate + NADP+ <=> L-Glutamine + 2-Oxoglutarate + NADPH + H+ (R00114, EC 1.4.1.13). Catalysed by glutamate synthase (NADPH) large chain: DM42_1419; glutamate synthase (NADPH) small chain: gltD (DM42_1418).
L-Threonine <=> Glycine. L-Threonine <=> Glycine + Acetaldehyde (R00751, EC 4.1.2.48). Catalysed by threonine aldolase: DM42_5306.
Glycine <=> L-Serine. 5,10-Methylenetetrahydrofolate + Glycine + H2O <=> Tetrahydrofolate + L-Serine (R00945, EC 2.1.2.1). Catalysed by glycine hydroxymethyltransferase: DM42_1023, glyA2 (DM42_5664).
L-Serine => Pyruvate. L-Serine <=> Pyruvate + Ammonia (R00220, EC 4.3.1.17, 4.3.1.19). Catalysed by L-serine dehydratase: DM42_1636, DM42_5596; threonine dehydratase: ilvA, psdht, eutB; L-serine/L-threonine ammonia-lyase: sds.
L-Ornithine => L-Proline. L-Ornithine <=> L-Proline + Ammonia (R00671, EC 4.3.1.12). Catalysed by ornithine cyclodeaminase: DM42_4486.
2-Oxoglutarate <=> L-Glutamate. L-Alanine + 2-Oxoglutarate <=> Pyruvate + L-Glutamate (R00258, EC 2.6.1.2). Catalysed by alanine-synthesizing transaminase: DM42_3245.
(S)-1-Pyrroline-5-carboxylate => L-Proline. L-Proline + NAD+ <=> (S)-1-Pyrroline-5-carboxylate + NADH + H+ (R01248, EC 1.5.1.2). Catalysed by pyrroline-5-carboxylate reductase: proC.
L-Phenylalanine => L-Tyrosine. Tetrahydrobiopterin + L-Phenylalanine + Oxygen <=> Dihydrobiopterin + L-Tyrosine + H2O (R01795, EC 1.14.16.1). Catalysed by phenylalanine-4-hydroxylase: phhA (DM42_1702).
O-Acetyl-L-serine => S-Sulfo-L-cysteine. O-Acetyl-L-serine + Thiosulfate <=> S-Sulfo-L-cysteine + Acetate (R03132, EC 2.5.1.144). Catalysed by S-sulfo-L-cysteine synthase (O-acetyl-L-serine-dependent): cysM (DM42_772).
L-Histidinol => L-Histidine. L-Histidinol + 2 NAD+ + H2O <=> L-Histidine + 2 NADH + 2 H+ (R01158, EC 1.1.1.23). Catalysed by histidinol dehydrogenase: hisD.
L-Leucine <=> 4-Methyl-2-oxopentanoate. L-Leucine + 2-Oxoglutarate <=> 4-Methyl-2-oxopentanoate + L-Glutamate (R01090, EC 2.6.1.42). Catalysed by branched-chain amino acid aminotransferase: ilvE.

## Modules complete in this genome
Valine/isoleucine biosynthesis, pyruvate => valine / 2-oxobutanoate => isoleucine (M00019)
Serine biosynthesis, glycerate-3P => serine (M00020)
Shikimate pathway, phosphoenolpyruvate + erythrose-4P => chorismate (M00022)
Tryptophan biosynthesis, chorismate => tryptophan (M00023)
Phenylalanine biosynthesis, chorismate => phenylpyruvate => phenylalanine (M00024)
Tyrosine biosynthesis, chorismate => HPP => tyrosine (M00025)
Histidine biosynthesis, PRPP => histidine (M00026)
Ornithine biosynthesis, glutamate => ornithine (M00028)
Citrate cycle, first carbon oxidation, oxaloacetate => 2-oxoglutarate (M00010)
Glycolysis, core module involving three-carbon compounds (M00002)
PRPP biosynthesis, ribose-5P => PRPP (M00005)
Pentose phosphate pathway, non-oxidative phase, fructose-6P => ribose-5P (M00007)
Proline biosynthesis, glutamate => proline (M00015)
Lysine biosynthesis, succinyl-DAP pathway, aspartate => lysine (M00016)
Threonine biosynthesis, aspartate => homoserine => threonine (M00018)
Isoleucine biosynthesis, threonine => 2-oxobutanoate => isoleucine (M00570)
Leucine biosynthesis, 2-oxoisovalerate => 2-oxoisocaproate (M00432)
Arginine biosynthesis, ornithine => arginine (M00844)
